Glycosaminoglycan degradation in Gluconobacter oxydans H24
Subsystem of Path2Models BMID000000142172, a genome-scale metabolic model of Gluconobacter oxydans H24. It holds 2 reactions and 1 gene.
The model assigns no subsystems; reactions are grouped by the KEGG pathway of their KEGG reaction, so a group may be only a fragment of its pathway. Arrows are two-way because the pipeline did not curate directions.

1. R07809_c (MNXR17571_i), EC 3.2.1.52
   H2O + MNXM9280 <-> N-acetyl-D-galactosamine + MNXM9325  (intracellular)
   Genes: B932_0612

2. R07810_c (MNXR17572_i), EC 3.2.1.52
   H2O + MNXM7904 <-> N-acetyl-D-galactosamine + MNXM9325  (intracellular)
   Genes: B932_0612